Glutamate metabolism in Mycobacterium abscessus M93
Subsystem of AGORA2 Mycobacterium abscessus M93, a genome-scale metabolic model of Mycobacterium abscessus M93, version 2.01. It holds 10 reactions and 16 genes.
Reactions are grouped by the subsystem they have in other AGORA2 strains.

reaction | equation | compartment | EC | gene rule | PMID
glutamate racemase | D-Glutamate <=> L-glutamate | cytoplasm | 5.1.1.3 | 1149134.5.3866.peg | -
Glutamine Synthetase | ATP + L-glutamate + Ammonium => ADP + L-glutamine + H+ + phosphate | cytoplasm | 6.3.1.2 | 1149134.5.4310_18.peg or 1149134.5.4323_18.peg | -
L-Glutamate:NADP+ oxidoreductase (transaminating) | 2 L-glutamate + NADP+ <=> 2-Oxoglutarate + L-glutamine + H+ + NADPH | cytoplasm | 1.4.1.13 | OUW_RS00105 and (OUW_RS22760 or OUW_RS00110) | -
4-aminobutyrate transaminase | 4-Aminobutanoate + 2-Oxoglutarate => L-glutamate + Succinic semialdehyde | cytoplasm | 2.6.1.19 | OUW_RS09780 or OUW_RS01575 | -
Glutamate Decarboxylase | L-glutamate + H+ => 4-Aminobutanoate + CO2 | cytoplasm | 4.1.1.15 | OUW_RS18540 | -
glutamate dehydrogenase (NAD) | L-glutamate + H2O + NAD+ => 2-Oxoglutarate + H+ + NADH + Ammonium | cytoplasm | 1.4.1.4 | 1149134.5.2935_7.peg or 1149134.5.3951_7.peg | -
glutamate dehydrogenase (NADP) | L-glutamate + H2O + NADP+ <=> 2-Oxoglutarate + H+ + NADPH + Ammonium | cytoplasm | 1.4.1.4 | 1149134.5.1046_8.peg | -
glutamate synthase (NADH2) | 2-Oxoglutarate + L-glutamine + H+ + NADH => 2 L-glutamate + NAD+ | cytoplasm | 1.4.1.13 | 1149134.5.235_1.peg or 1149134.5.4962_1.peg or 1149134.5.4963_2.peg | -
1-pyrroline-5-carboxylate dehydrogenase | 1-Pyrroline-5-carboxylate + 2 H2O + NAD+ => L-glutamate + H+ + NADH | cytoplasm | 1.5.1.12 | OUW_RS06165 | -
1-pyrroline-5-carboxylate dehydrogenase | L-Glutamate 5-semialdehyde + H2O + NAD+ => L-glutamate + 2 H+ + NADH | cytoplasm | 1.5.1.12 | OUW_RS06165 | -

Genes: OUW_RS09780, OUW_RS01575, 1149134.5.4310_18.peg, 1149134.5.4323_18.peg, OUW_RS18540, 1149134.5.2935_7.peg, 1149134.5.3951_7.peg, 1149134.5.1046_8.peg, OUW_RS00105, OUW_RS22760, OUW_RS00110, 1149134.5.3866.peg, 1149134.5.235_1.peg, 1149134.5.4962_1.peg, 1149134.5.4963_2.peg, OUW_RS06165